molybdenum cofactor biosynthesis in Firmicutes bacterium CAG:24053_14
Subsystem of 1897032.0 (lanl/friendlyNets), a genome-scale metabolic model of Firmicutes bacterium CAG:24053_14. It holds 5 reactions and 9 genes.
The model file names no subsystems; reactions are grouped by the subsystem or pathway that their identifiers have in BiGG, VMH, KEGG or MetaCyc, so a group may be only a fragment of its pathway.

reaction | equation | compartment | EC | gene rule | PMID
rxn21729_c0: adenylyltransferase and sulfurtransferase MOCS3 | Carboxyadenylated-MPT-synthases + PPi → MPT-Synthases + ATP | cytosol | 2.7.7.80 | OLA42389.1 | -
rxn45425_c0 | A(H2) + S-Adenosyl-L-methionine + GTP ⇌ 5'-Deoxyadenosine + an oxidized electron carrier + (8S)-3',8-cyclo-7,8-dihydroguanosine 5'-triphosphate + L-Methionine + H+ | cytosol | 4.1.99.22 | OLA40273.1 or OLA43956.1 | -
rxn45996_c0 | H2O + (8S)-3',8-cyclo-7,8-dihydroguanosine 5'-triphosphate ⇌ 8-amino-2,12,12-trihydroxy-4,4a,5a,6,9,10,11,11a,12,12a-decahydro-[1,3,2]dioxaphosphinino[4',5':5,6]pyrano[3,2-g]pteridine 2-oxide + PPi | cytosol | 4.6.1.17 | OLA42947.1 | -
rxn16574_c0: ATP:molybdopterin adenylyltransferase | Molybdopterin + ATP ⇌ PPi + 5'-O-{[({[(5aR,8R,9aR)-2-amino-4-oxo-6-sulfanyl-7-sulfido-3,5,5a,8,9a,10-hexahydro-4H-pyrano[3,2-g]pteridin-8-yl]methoxy}phosphinato)oxy]phosphinato}adenosine | cytosol | 2.7.7.75 | OLA42362.1 or OLA40274.1 | -
rxn16583_c0: adenylyl-molybdopterin:molybdate molybdate transferase (AMP-forming) | Molybdate + 5'-O-{[({[(5aR,8R,9aR)-2-amino-4-oxo-6-sulfanyl-7-sulfido-3,5,5a,8,9a,10-hexahydro-4H-pyrano[3,2-g]pteridin-8-yl]methoxy}phosphinato)oxy]phosphinato}adenosine + H+ → Mo-molybdopterin + H2O + AMP | cytosol | 2.10.1.1 | OLA43825.1 or OLA40272.1 or OLA43826.1 | -